A KEGG organism pathway
Organism: Halophilic archaeon (Prokaryotes > Archaea > Methanobacteriota > unclassified Halobacteriales)
Projected from a reference pathway through KEGG orthologs, so not all of it need apply to this organism.

[Reactions]
- 3'-Phosphoadenylyl sulfate => Sulfite. Thioredoxin + 3'-Phosphoadenylyl sulfate <=> Thioredoxin disulfide + Sulfite + Adenosine 3',5'-bisphosphate (R02021, EC 1.8.4.8). Catalysed by phosphoadenosine phosphosulfate reductase: Halar_0790.
- Thiosulfate => Sulfate. Thiosulfate + 5 H2O + 8 Ferricytochrome c <=> 2 Sulfate + 8 Ferrocytochrome c + 10 H+ (R10151). Catalysed by S-sulfosulfanyl-L-cysteine sulfohydrolase: Halar_3572.
- Hydrogen sulfide => L-Cysteine. O-Acetyl-L-serine + Hydrogen sulfide <=> L-Cysteine + Acetate (R00897, EC 2.5.1.47). Catalysed by cysteine synthase: Halar_3546.
- Links Hydrogen sulfide and Sulfur. Hydrogen sulfide + NAD+ <=> Sulfur + NADH + H+ (R10419, EC 1.8.1.18). Catalysed by CoA-dependent NAD(P)H sulfur oxidoreductase: Halar_2195.
- Links Hydrogen sulfide and Sulfur. Hydrogen sulfide + NADP+ <=> Sulfur + NADPH + H+ (R10438, EC 1.8.1.18). Catalysed by CoA-dependent NAD(P)H sulfur oxidoreductase: Halar_2195.

The pathway described above: Sulfur cycle - Halophilic archaeon
KEGG pathway hah01320
Class: Pathway map

[Modules complete in this genome]
- Sulfur reduction, sulfur => sulfide (M00986)
